One subsystem of MAG1 (Sahak212/metabolic_models), a genome-scale metabolic model of an organism or community that the file does not name: 11 reactions and 1 gene.

reaction | equation | compartment | EC | gene rule | PMID
Adenosine:phosphate alpha-D-ribosyltransferase | Phosphate + Adenosine ⇌ Adenine + Ribose 1-phosphate | cytosol | 2.4.2.1 | - | -
Deoxyadenosine:orthophosphate ribosyltransferase | Phosphate + Deoxyadenosine ⇌ Adenine + deoxyribose-1-phosphate | cytosol | 2.4.2.1 | - | -
Deoxyguanosine:orthophosphate ribosyltransferase | Phosphate + Deoxyguanosine ⇌ Guanine + deoxyribose-1-phosphate | cytosol | 2.4.2.2, 2.4.2.4 | gnl_Prokka_MAG1_2_1238230_1236728 | -
guanosine:phosphate alpha-D-ribosyltransferase | Phosphate + Guanosine ⇌ Ribose 1-phosphate + Guanine | cytosol | 2.4.2.1 | - | -
inosine:phosphate alpha-D-ribosyltransferase | Phosphate + Inosine ⇌ Ribose 1-phosphate + HYXN | cytosol | 2.4.2.1 | - | -
Deoxyinosine:orthophosphate ribosyltransferase | Phosphate + Deoxyinosine ⇌ HYXN + deoxyribose-1-phosphate | cytosol | 2.4.2.2, 2.4.2.4 | gnl_Prokka_MAG1_2_1238230_1236728 | -
deoxyuridine:orthophosphate 2-deoxy-D-ribosyltransferase | Phosphate + Deoxyuridine ⇌ Uracil + deoxyribose-1-phosphate | cytosol | 2.4.2.2, 2.4.2.4 | gnl_Prokka_MAG1_2_1238230_1236728 | -
purine-nucleoside:phosphate ribosyltransferase | Phosphate + Nebularine ⇌ Ribose 1-phosphate + Purine | cytosol | 2.4.2.1 | - | -
N-Ribosylnicotinamide:orthophosphate ribosyltransferase | Phosphate + N-Ribosylnicotinamide → H+ + Ribose 1-phosphate + Nicotinamide | cytosol | 2.4.2.1 | - | -
Nicotinate D-ribonucleoside:orthophosphate ribosyltransferase | Phosphate + Nicotinate D-ribonucleoside → H+ + Ribose 1-phosphate + Niacin | cytosol | 2.4.2.1 | - | -
Xanthosine:orthophosphate ribosyltransferase | Phosphate + Xanthosine → Ribose 1-phosphate + XAN | cytosol | 2.4.2.1 | - | -

Subsystem: fluoroacetate and fluorothreonine biosynthesis